Glycine, serine and threonine metabolism in Vibrio natriegens
Subsystem of Vibrio-natriegens-CCUG16371-LB (27410/27410-2020-group-project-group-7_vibrio-natriegens), a genome-scale metabolic model of Vibrio natriegens. It holds 4 reactions and 5 genes.
The model file names no subsystems; reactions are grouped by the subsystem or pathway that their identifiers have in BiGG, VMH, KEGG or MetaCyc, so a group may be only a fragment of its pathway.

- Betaine aldehyde + H2O + NAD+ → Glycine betaine + 2 H+ + NADH in the cytosol. Betaine-aldehyde dehydrogenase (EC 1.2.1.8), encoded by WP_020333793.1 or WP_065303942.1.
- Glycine betaine + L-Homocysteine → L-Methionine + N,N-Dimethylglycine in the cytosol. Betaine-homocysteine S-methyltransferase (EC 2.1.1.5), no gene assigned.
- FAD + H2O + N,N-Dimethylglycine ⇌ FADH2 + Formaldehyde + Sarcosine in the cytosol. DMGDH, no gene assigned.
- 2-Oxobutanoate + CoA + NAD+ → CO2 + NADH + Propanoyl-CoA in the cytosol. 2-Oxobutanoate dehydrogenase, cytosolic, encoded by WP_014234327.1 and WP_014234328.1 and WP_065303660.1.

Genes: WP_020333793.1, WP_065303942.1, WP_014234327.1, WP_014234328.1, WP_065303660.1